One subsystem of LPL_RA11 (Devlin-Moyer/macaw), a genome-scale metabolic model of Lactiplantibacillus plantarum WCFS1: 4 reactions and 5 genes.

reaction | equation | compartment | EC | gene rule | PMID
2-dehydro-3-deoxygluconokinase;2-dehydro-3-deoxy-D-gluconate kinase;2-keto-3-deoxygluconate kinase;2-dehydro-3-deoxygluconate kinase;2-keto-3-deoxy-gluconate kinase | 2-dehydro-3-deoxy-D-gluconate + ATP -> 2-dehydro-3-deoxy-D-gluconate 6-phosphate + ADP + H+ | system | 2.7.1.178, 2.7.1.45 | lp_0253 | -
2-dehydro-3-deoxy-phosphogluconate aldolase;2-dehydro-3-deoxy-D-gluconate-6-phosphate D-glyceraldehyde-3-phosphate-lyase (pyruvate-forming);2-dehydro-3-deoxy-D-gluconate-6-phosphate aldolase;2-keto-3-deoxygluconate 6-phosphate aldolase | 2-dehydro-3-deoxy-D-gluconate 6-phosphate -> D-glyceraldehyde 3-phosphate + pyruvate | system | 4.1.2.55, 4.1.2.14 | lp_0252 | -
enolase;phosphoglycerate enolase;phosphopyruvate hydratase | 2-phospho-D-glycerate <-> phosphoenolpyruvate + H2O | system | 4.2.1.11 | lp_0792 or lp_1920 | -
pyruvate kinase | ADP + phosphoenolpyruvate + H+ -> ATP + pyruvate | system | 2.7.1.40 | lp_1897 | -

Genes: lp_0253, lp_0792, lp_1920, lp_1897, lp_0252

Subsystem: Entner-Doudoroff pathway III (semi-phosphorylative)